LPL_AU1 (Devlin-Moyer/macaw): map00480
Organism: Lactiplantibacillus plantarum WCFS1
8 reactions and 7 genes.

- D-Glucose 6-phosphate + NADP+ <=> NADPH + 6-phospho-D-glucono-1,5-lactone + H+ in the cytosol. Glucose 6-phosphate dehydrogenase (EC 1.1.1.363, 1.1.1.49), encoded by lp_2681.
- ADP C10H12N5O10P2 + Reduced thioredoxin => Oxidized thioredoxin + DADP C10H12N5O9P2 + H2O in the cytosol. Ribonucleoside-diphosphate reductase (ADP) (EC 1.17.4.1), encoded by lp_0692 and lp_0693.
- 6-Phospho-D-gluconate + NADP+ => CO2 + NADPH + D-Ribulose 5-phosphate in the cytosol. Phosphogluconate dehydrogenase (EC 1.1.1.351, 1.1.1.44), encoded by (lp_1251) or (lp_1541).
- Reduced thioredoxin + UDP C9H11N2O12P2 => Oxidized thioredoxin + DUDP C9H11N2O11P2 + H2O in the cytosol. Ribonucleoside-diphosphate reductase (UDP) (EC 1.17.4.1), encoded by lp_0692 and lp_0693.
- Reduced thioredoxin + GDP C10H12N5O11P2 => DGDP C10H12N5O10P2 + H2O + Oxidized thioredoxin in the cytosol. Ribonucleoside-diphosphate reductase (GDP) (EC 1.17.4.1), encoded by lp_0692 and lp_0693.
- CDP C9H12N3O11P2 + Reduced thioredoxin => DCDP C9H12N3O10P2 + H2O + Oxidized thioredoxin in the cytosol. Ribonucleoside-diphosphate reductase (CDP) (EC 1.17.4.1), encoded by lp_0692 and lp_0693.
- 2 Reduced glutathione + Hydrogen peroxide => 2 H2O + Oxidized glutathione in the cytosol. Glutathione peridoxase (EC 1.11.1.9), encoded by lp_0220.
- H+ + Oxidized glutathione + NADPH <=> 2 Reduced glutathione + NADP+ in the cytosol. Glutathione oxidoreductase (EC 1.8.1.7), encoded by lp_0369.